Biosynthesis of secondary metabolites - Paraburkholderia phytofirmans PsJN (part 1 of 3)
KEGG pathway bpy01110
Organism: Paraburkholderia phytofirmans PsJN (Prokaryotes > Bacteria > Betaproteobacteria > Paraburkholderia)
Projected from a reference pathway through KEGG orthologs, so not all of it need apply to this organism.
Only part of this genome's gene assignments is listed here.
Class: Pathway map

Heme biosynthesis, plants and bacteria, glutamate => heme (module M00121, complete in this genome):
Step 1: L-Glutamate <=> L-Glutamyl-tRNA(Glu). tRNA(Glu) + L-Glutamate + ATP <=> L-Glutamyl-tRNA(Glu) + Diphosphate + AMP (R05578, EC 6.1.1.17). Catalysed by glutamyl-tRNA synthetase: Bphyt_2495.
Step 2: L-Glutamyl-tRNA(Glu) <=> (S)-4-Amino-5-oxopentanoate. L-Glutamyl-tRNA(Glu) + NADPH + H+ <=> (S)-4-Amino-5-oxopentanoate + tRNA(Glu) + NADP+ (R04109, EC 1.2.1.70). Catalysed by glutamyl-tRNA reductase: Bphyt_3521.
Step 3: (S)-4-Amino-5-oxopentanoate <=> 5-Aminolevulinate. 5-Aminolevulinate <=> (S)-4-Amino-5-oxopentanoate (R02272, EC 5.4.3.8). Catalysed by glutamate-1-semialdehyde 2,1-aminomutase: Bphyt_2005, Bphyt_3098, Bphyt_6410, Bphyt_6417.
Step 4: 5-Aminolevulinate <=> Porphobilinogen. 2 5-Aminolevulinate <=> Porphobilinogen + 2 H2O (R00036, EC 4.2.1.24). Catalysed by porphobilinogen synthase: Bphyt_3613.
Step 5: Porphobilinogen <=> Hydroxymethylbilane. 4 Porphobilinogen + H2O <=> Hydroxymethylbilane + 4 Ammonia (R00084, EC 2.5.1.61). Catalysed by hydroxymethylbilane synthase: Bphyt_1069.
Step 6: Hydroxymethylbilane <=> Uroporphyrinogen III. Hydroxymethylbilane <=> Uroporphyrinogen III + H2O (R03165, EC 4.2.1.75). Catalysed by uroporphyrinogen III methyltransferase / synthase: Bphyt_1070.
Step 7: Uroporphyrinogen III <=> Coproporphyrinogen III. Uroporphyrinogen III <=> Coproporphyrinogen III + 4 CO2 (R03197, EC 4.1.1.37). Catalysed by uroporphyrinogen decarboxylase: Bphyt_3890.
Step 8: Coproporphyrinogen III <=> Protoporphyrinogen IX. Coproporphyrinogen III + Oxygen <=> Protoporphyrinogen IX + 2 CO2 + 2 H2O (R03220, EC 1.3.3.3). Catalysed by coproporphyrinogen III oxidase: Bphyt_1299. Alternatively: Coproporphyrinogen III + 2 S-Adenosyl-L-methionine <=> Protoporphyrinogen IX + 2 CO2 + 2 L-Methionine + 2 5'-Deoxyadenosine (R06895, EC 1.3.98.3). Catalysed by oxygen-independent coproporphyrinogen III oxidase: Bphyt_3122.
Step 9: Protoporphyrinogen IX => Protoporphyrin. Protoporphyrinogen IX + 3 Oxygen <=> Protoporphyrin + 3 Hydrogen peroxide (R03222, EC 1.3.3.4). Catalysed by protoporphyrinogen/coproporphyrinogen III oxidase: Bphyt_0073. Alternatively: Protoporphyrinogen IX + 3 Acceptor <=> Protoporphyrin + 3 Reduced acceptor (R12605, EC 1.3.99.-). Catalysed by protoporphyrinogen IX oxidase: Bphyt_3376.
Step 10: Protoporphyrin <=> Heme. Protoporphyrin + Fe2+ <=> Heme + 2 H+ (R00310, EC 4.98.1.1). Catalysed by protoporphyrin/coproporphyrin ferrochelatase: Bphyt_0733.

Valine/isoleucine biosynthesis, pyruvate => valine / 2-oxobutanoate => isoleucine (module M00019, complete in this genome):
Step 1: Pyruvate <=> (S)-2-Acetolactate. (S)-2-Acetolactate + CO2 <=> 2 Pyruvate (R00226, EC 2.2.1.6). Catalysed by acetolactate synthase I/II/III large subunit: Bphyt_1248, Bphyt_1328, Bphyt_2119, Bphyt_3885, Bphyt_6335, Bphyt_7065; acetolactate synthase I/III small subunit: Bphyt_1329.
Step 2: (S)-2-Acetolactate <=> 3-Hydroxy-3-methyl-2-oxobutanoic acid (R05071, EC 1.1.1.86). Catalysed by ketol-acid reductoisomerase: Bphyt_1330.
Step 3: 3-Hydroxy-3-methyl-2-oxobutanoic acid <=> (R)-2,3-Dihydroxy-3-methylbutanoate. (R)-2,3-Dihydroxy-3-methylbutanoate + NADP+ <=> 3-Hydroxy-3-methyl-2-oxobutanoic acid + NADPH + H+ (R04440, EC 1.1.1.86). Catalysed by ketol-acid reductoisomerase: Bphyt_1330.
  Alternative to steps 2-3: (S)-2-Acetolactate => (R)-2,3-Dihydroxy-3-methylbutanoate. (R)-2,3-Dihydroxy-3-methylbutanoate + NADP+ <=> (S)-2-Acetolactate + NADPH + H+ (R04439, EC 1.1.1.86). Catalysed by ketol-acid reductoisomerase: Bphyt_1330.
Step 4: (R)-2,3-Dihydroxy-3-methylbutanoate <=> 3-Methyl-2-oxobutanoic acid. (R)-2,3-Dihydroxy-3-methylbutanoate <=> 3-Methyl-2-oxobutanoic acid + H2O (R04441, EC 4.2.1.9). Catalysed by dihydroxy-acid dehydratase: Bphyt_0988, Bphyt_2035, Bphyt_5162.
Step 5: 3-Methyl-2-oxobutanoic acid <=> L-Valine. L-Valine + 2-Oxoglutarate <=> 3-Methyl-2-oxobutanoic acid + L-Glutamate (R01214, EC 2.6.1.42). Catalysed by branched-chain amino acid aminotransferase: Bphyt_3280.
Step 6: New starting compound: 2-Oxobutanoate <=> (S)-2-Aceto-2-hydroxybutanoate. Pyruvate + 2-Oxobutanoate <=> (S)-2-Aceto-2-hydroxybutanoate + CO2 (R08648, EC 2.2.1.6). Catalysed by acetolactate synthase I/II/III large subunit: Bphyt_1248, Bphyt_1328, Bphyt_2119, Bphyt_3885, Bphyt_6335, Bphyt_7065; acetolactate synthase I/III small subunit: Bphyt_1329.
Step 7: (S)-2-Aceto-2-hydroxybutanoate <=> (R)-3-Hydroxy-3-methyl-2-oxopentanoate (R05069, EC 1.1.1.86). Catalysed by ketol-acid reductoisomerase: Bphyt_1330.
Step 8: (R)-3-Hydroxy-3-methyl-2-oxopentanoate <=> (R)-2,3-Dihydroxy-3-methylpentanoate. (R)-2,3-Dihydroxy-3-methylpentanoate + NADP+ <=> (R)-3-Hydroxy-3-methyl-2-oxopentanoate + NADPH + H+ (R05068, EC 1.1.1.86). Catalysed by ketol-acid reductoisomerase: Bphyt_1330.
Step 9: (R)-2,3-Dihydroxy-3-methylpentanoate <=> (S)-3-Methyl-2-oxopentanoic acid. (R)-2,3-Dihydroxy-3-methylpentanoate <=> (S)-3-Methyl-2-oxopentanoic acid + H2O (R05070, EC 4.2.1.9). Catalysed by dihydroxy-acid dehydratase: Bphyt_0988, Bphyt_2035, Bphyt_5162.
Step 10: (S)-3-Methyl-2-oxopentanoic acid <=> L-Isoleucine. L-Isoleucine + 2-Oxoglutarate <=> (S)-3-Methyl-2-oxopentanoic acid + L-Glutamate (R02199, EC 2.6.1.42). Catalysed by branched-chain amino acid aminotransferase: Bphyt_3280.

Histidine biosynthesis, PRPP => histidine (module M00026, complete in this genome):
Step 1: 5-Phospho-alpha-D-ribose 1-diphosphate <=> 1-(5-Phospho-D-ribosyl)-ATP. 1-(5-Phospho-D-ribosyl)-ATP + Diphosphate <=> ATP + 5-Phospho-alpha-D-ribose 1-diphosphate (R01071, EC 2.4.2.17). Catalysed by ATP phosphoribosyltransferase: Bphyt_3561; ATP phosphoribosyltransferase regulatory subunit: Bphyt_2531.
Step 2: 1-(5-Phospho-D-ribosyl)-ATP <=> Phosphoribosyl-AMP. 1-(5-Phospho-D-ribosyl)-ATP + H2O <=> Phosphoribosyl-AMP + Diphosphate (R04035, EC 3.6.1.31). Catalysed by phosphoribosyl-ATP pyrophosphohydrolase: Bphyt_3552.
Step 3: Phosphoribosyl-AMP <=> 5-(5-Phospho-D-ribosylaminoformimino)-1-(5-phosphoribosyl)-imidazole-4-carboxamide. Phosphoribosyl-AMP + H2O <=> 5-(5-Phospho-D-ribosylaminoformimino)-1-(5-phosphoribosyl)-imidazole-4-carboxamide (R04037, EC 3.5.4.19). Catalysed by phosphoribosyl-AMP cyclohydrolase: Bphyt_3553.
Step 4: 5-(5-Phospho-D-ribosylaminoformimino)-1-(5-phosphoribosyl)-imidazole-4-carboxamide <=> N-(5'-Phospho-D-1'-ribulosylformimino)-5-amino-1-(5''-phospho-D-ribosyl)-4-imidazolecarboxamide (R04640, EC 5.3.1.16). Catalysed by phosphoribosylformimino-5-aminoimidazole carboxamide ribotide isomerase: Bphyt_3555.
Step 5: N-(5'-Phospho-D-1'-ribulosylformimino)-5-amino-1-(5''-phospho-D-ribosyl)-4-imidazolecarboxamide <=> D-erythro-1-(Imidazol-4-yl)glycerol 3-phosphate. N-(5'-Phospho-D-1'-ribulosylformimino)-5-amino-1-(5''-phospho-D-ribosyl)-4-imidazolecarboxamide + L-Glutamine <=> D-erythro-1-(Imidazol-4-yl)glycerol 3-phosphate + 1-(5'-Phosphoribosyl)-5-amino-4-imidazolecarboxamide + L-Glutamate (R04558, EC 4.3.2.10). Catalysed by imidazole glycerol-phosphate synthase subunit HisF: Bphyt_3554; imidazole glycerol-phosphate synthase subunit HisH: Bphyt_3556.
Step 6: D-erythro-1-(Imidazol-4-yl)glycerol 3-phosphate <=> 3-(Imidazol-4-yl)-2-oxopropyl phosphate. D-erythro-1-(Imidazol-4-yl)glycerol 3-phosphate <=> 3-(Imidazol-4-yl)-2-oxopropyl phosphate + H2O (R03457, EC 4.2.1.19). Catalysed by imidazoleglycerol-phosphate dehydratase: Bphyt_3558.
Step 7: 3-(Imidazol-4-yl)-2-oxopropyl phosphate <=> L-Histidinol phosphate. L-Histidinol phosphate + 2-Oxoglutarate <=> 3-(Imidazol-4-yl)-2-oxopropyl phosphate + L-Glutamate (R03243, EC 2.6.1.9). Catalysed by histidinol-phosphate aminotransferase: Bphyt_0582, Bphyt_3005, Bphyt_3559.
Step 8: L-Histidinol phosphate <=> L-Histidinol. Reaction R03013.
Step 9: L-Histidinol <=> L-Histidinal. L-Histidinol + NAD+ <=> L-Histidinal + NADH + H+ (R03012, EC 1.1.1.23). Catalysed by histidinol dehydrogenase: Bphyt_3560.
Step 10: L-Histidinal <=> L-Histidine. L-Histidinal + H2O + NAD+ <=> L-Histidine + NADH + H+ (R01163, EC 1.1.1.23). Catalysed by histidinol dehydrogenase: Bphyt_3560.

Shikimate pathway, phosphoenolpyruvate + erythrose-4P => chorismate (module M00022, complete in this genome):
Step 1: Phosphoenolpyruvate + D-Erythrose 4-phosphate <=> 2-Dehydro-3-deoxy-D-arabino-heptonate 7-phosphate. Phosphoenolpyruvate + D-Erythrose 4-phosphate + H2O <=> 2-Dehydro-3-deoxy-D-arabino-heptonate 7-phosphate + Orthophosphate (R01826, EC 2.5.1.54). Catalysed by 3-deoxy-7-phosphoheptulonate synthase: Bphyt_0725, Bphyt_4683.
Step 2: 2-Dehydro-3-deoxy-D-arabino-heptonate 7-phosphate <=> 3-Dehydroquinate. 2-Dehydro-3-deoxy-D-arabino-heptonate 7-phosphate <=> 3-Dehydroquinate + Orthophosphate (R03083, EC 4.2.3.4). Catalysed by 3-dehydroquinate synthase: Bphyt_3597.
Step 3: 3-Dehydroquinate <=> 3-Dehydroshikimate. 3-Dehydroquinate <=> 3-Dehydroshikimate + H2O (R03084, EC 4.2.1.10). Catalysed by 3-dehydroquinate dehydratase II: Bphyt_3425, Bphyt_4106, Bphyt_4568, Bphyt_5818.
Step 4: 3-Dehydroshikimate <=> Shikimate. Shikimate + NADP+ <=> 3-Dehydroshikimate + NADPH + H+ (R02413, EC 1.1.1.25). Catalysed by shikimate dehydrogenase: Bphyt_3419, Bphyt_5512.
Step 5: Shikimate <=> Shikimate 3-phosphate. ATP + Shikimate <=> ADP + Shikimate 3-phosphate (R02412, EC 2.7.1.71). Catalysed by shikimate kinase: Bphyt_3598.
Step 6: Shikimate 3-phosphate <=> 5-O-(1-Carboxyvinyl)-3-phosphoshikimate. Phosphoenolpyruvate + Shikimate 3-phosphate <=> Orthophosphate + 5-O-(1-Carboxyvinyl)-3-phosphoshikimate (R03460, EC 2.5.1.19). Catalysed by 3-phosphoshikimate 1-carboxyvinyltransferase: Bphyt_3003.
Step 7: 5-O-(1-Carboxyvinyl)-3-phosphoshikimate <=> Chorismate. 5-O-(1-Carboxyvinyl)-3-phosphoshikimate <=> Chorismate + Orthophosphate (R01714, EC 4.2.3.5). Catalysed by chorismate synthase: Bphyt_2767.

Tryptophan biosynthesis, chorismate => tryptophan (module M00023, complete in this genome):
Step 1: Chorismate <=> Anthranilate. Chorismate + Ammonia <=> Anthranilate + Pyruvate + H2O (R00985, EC 4.1.3.27). Catalysed by anthranilate synthase component I: Bphyt_3496; anthranilate synthase component II: Bphyt_3497. Alternatively: Chorismate + L-Glutamine <=> Anthranilate + Pyruvate + L-Glutamate (R00986, EC 4.1.3.27). Catalysed by anthranilate synthase component I: Bphyt_3496; anthranilate synthase component II: Bphyt_3497.
Step 2: Anthranilate <=> N-(5-Phospho-D-ribosyl)anthranilate. N-(5-Phospho-D-ribosyl)anthranilate + Diphosphate <=> Anthranilate + 5-Phospho-alpha-D-ribose 1-diphosphate (R01073, EC 2.4.2.18). Catalysed by anthranilate phosphoribosyltransferase: Bphyt_3498.
Step 3: N-(5-Phospho-D-ribosyl)anthranilate <=> 1-(2-Carboxyphenylamino)-1-deoxy-D-ribulose 5-phosphate (R03509, EC 5.3.1.24). Catalysed by phosphoribosylanthranilate isomerase: Bphyt_6843.
Step 4: 1-(2-Carboxyphenylamino)-1-deoxy-D-ribulose 5-phosphate <=> Indoleglycerol phosphate. 1-(2-Carboxyphenylamino)-1-deoxy-D-ribulose 5-phosphate <=> Indoleglycerol phosphate + CO2 + H2O (R03508, EC 4.1.1.48). Catalysed by indole-3-glycerol phosphate synthase: Bphyt_3499.
Step 5: Indoleglycerol phosphate <=> L-Tryptophan. L-Serine + Indoleglycerol phosphate <=> L-Tryptophan + D-Glyceraldehyde 3-phosphate + H2O (R02722, EC 4.2.1.20). Catalysed by tryptophan synthase alpha chain: Bphyt_6840; tryptophan synthase beta chain: Bphyt_6842.

Glyoxylate cycle (module M00012, complete in this genome):
Step 1: Acetyl-CoA + Oxaloacetate <=> Citrate. Citrate + CoA <=> Acetyl-CoA + H2O + Oxaloacetate (R00351, EC 2.3.3.1, 2.3.3.5). Catalysed by citrate synthase: Bphyt_3184, Bphyt_4213, Bphyt_5525, Bphyt_6851; 2-methylcitrate synthase: Bphyt_6081, Bphyt_6860.
Step 2: Citrate <=> cis-Aconitate. Citrate <=> cis-Aconitate + H2O (R01325, EC 4.2.1.3). Catalysed by aconitate hydratase 2 / 2-methylisocitrate dehydratase: Bphyt_2047; aconitate hydratase A / 2-methylisocitrate dehydratase: Bphyt_6863.
Step 3: cis-Aconitate <=> Isocitrate. Isocitrate <=> cis-Aconitate + H2O (R01900, EC 4.2.1.3). Catalysed by aconitate hydratase 2 / 2-methylisocitrate dehydratase: Bphyt_2047; aconitate hydratase A / 2-methylisocitrate dehydratase: Bphyt_6863.
Step 4: Isocitrate <=> Glyoxylate. Isocitrate <=> Succinate + Glyoxylate (R00479, EC 4.1.3.1). Catalysed by isocitrate/methylisocitrate lyase: Bphyt_2486.
Step 5: Acetyl-CoA + Glyoxylate <=> (S)-Malate. (S)-Malate + CoA <=> Acetyl-CoA + H2O + Glyoxylate (R00472, EC 2.3.3.9). Catalysed by malate synthase: Bphyt_1977, Bphyt_2490, Bphyt_6396.
Step 6: (S)-Malate <=> Oxaloacetate. (S)-Malate + NAD+ <=> Oxaloacetate + NADH + H+ (R00342, EC 1.1.1.37). Catalysed by malate dehydrogenase: Bphyt_6858.

Threonine biosynthesis, aspartate => homoserine => threonine (module M00018, complete in this genome):
Step 1: L-Aspartate <=> 4-Phospho-L-aspartate. ATP + L-Aspartate <=> ADP + 4-Phospho-L-aspartate (R00480, EC 2.7.2.4). Catalysed by aspartate kinase: Bphyt_2506.
Step 2: 4-Phospho-L-aspartate <=> L-Aspartate 4-semialdehyde. L-Aspartate 4-semialdehyde + Orthophosphate + NADP+ <=> 4-Phospho-L-aspartate + NADPH + H+ (R02291, EC 1.2.1.11). Catalysed by aspartate-semialdehyde dehydrogenase: Bphyt_6846.
Step 3: L-Aspartate 4-semialdehyde <=> L-Homoserine. L-Homoserine + NAD+ <=> L-Aspartate 4-semialdehyde + NADH + H+ (R01773, EC 1.1.1.3). Catalysed by homoserine dehydrogenase: Bphyt_1806. Alternatively: L-Homoserine + NADP+ <=> L-Aspartate 4-semialdehyde + NADPH + H+ (R01775, EC 1.1.1.3). Catalysed by homoserine dehydrogenase: Bphyt_1806.
Step 4: L-Homoserine <=> O-Phospho-L-homoserine. ATP + L-Homoserine <=> ADP + O-Phospho-L-homoserine (R01771, EC 2.7.1.39). Catalysed by homoserine kinase type II: Bphyt_6795.
Step 5: O-Phospho-L-homoserine <=> L-Threonine. O-Phospho-L-homoserine + H2O <=> L-Threonine + Orthophosphate (R01466, EC 4.2.3.1). Catalysed by threonine synthase: Bphyt_1807.

Trehalose biosynthesis, D-glucose-1P => trehalose (module M00565, complete in this genome):
Step 1: D-Glucose 1-phosphate <=> ADP-glucose. ATP + D-Glucose 1-phosphate <=> Diphosphate + ADP-glucose (R00948, EC 2.7.7.27). Catalysed by glucose-1-phosphate adenylyltransferase: Bphyt_1543.
Step 2: ADP-glucose <=> Amylose. ADP-glucose + Amylose <=> ADP + Amylose (R02421, EC 2.4.1.21). Catalysed by starch synthase: Bphyt_1542, Bphyt_5314.
Step 3: Amylose <=> Starch (R02110, EC 2.4.1.18). Catalysed by 1,4-alpha-glucan branching enzyme: Bphyt_6823.
Step 4: Starch <=> Maltodextrin. Starch + n H2O <=> (n+1) Maltodextrin (R11261, EC 3.2.1.68). Catalysed by isoamylase: Bphyt_5289, Bphyt_6824.
Step 5: Maltodextrin <=> 1-alpha-D-[(1->4)-alpha-D-Glucosyl](n-1)-alpha-D-glucopyranoside (R01824, EC 5.4.99.15). Catalysed by (1->4)-alpha-D-glucan 1-alpha-D-glucosylmutase: Bphyt_6827.
Step 6: 1-alpha-D-[(1->4)-alpha-D-Glucosyl](n-1)-alpha-D-glucopyranoside <=> alpha,alpha-Trehalose. 1-alpha-D-[(1->4)-alpha-D-Glucosyl](n-1)-alpha-D-glucopyranoside + H2O <=> alpha,alpha-Trehalose + Maltodextrin (R11256, EC 3.2.1.141). Catalysed by maltooligosyltrehalose trehalohydrolase: Bphyt_6825.

Pantothenate biosynthesis, valine/L-aspartate => pantothenate (module M00119, complete in this genome):
Step 1: L-Valine <=> 3-Methyl-2-oxobutanoic acid. Reaction R01214 (Bphyt_3280), as in step 5 of module M00019.
Step 2: 3-Methyl-2-oxobutanoic acid <=> 2-Dehydropantoate. 5,10-Methylenetetrahydrofolate + 3-Methyl-2-oxobutanoic acid + H2O <=> Tetrahydrofolate + 2-Dehydropantoate (R01226, EC 2.1.2.11). Catalysed by 3-methyl-2-oxobutanoate hydroxymethyltransferase: Bphyt_0741.
Step 3: 2-Dehydropantoate <=> (R)-Pantoate. (R)-Pantoate + NADP+ <=> 2-Dehydropantoate + NADPH + H+ (R02472, EC 1.1.1.169). Catalysed by 2-dehydropantoate 2-reductase: Bphyt_4423, Bphyt_5159, Bphyt_5382, Bphyt_5508, Bphyt_6024.
Step 4: New starting compound: L-Aspartate <=> beta-Alanine. L-Aspartate <=> beta-Alanine + CO2 (R00489, EC 4.1.1.11). Catalysed by aspartate 1-decarboxylase: Bphyt_1009.
Step 5: (R)-Pantoate + beta-Alanine <=> Pantothenate. ATP + (R)-Pantoate + beta-Alanine <=> AMP + Diphosphate + Pantothenate (R02473, EC 6.3.2.1). Catalysed by pantoate--beta-alanine ligase: Bphyt_1010.

Leucine biosynthesis, 2-oxoisovalerate => 2-oxoisocaproate (module M00432, complete in this genome):
Step 1: 3-Methyl-2-oxobutanoic acid + Acetyl-CoA <=> alpha-Isopropylmalate. alpha-Isopropylmalate + CoA <=> Acetyl-CoA + 3-Methyl-2-oxobutanoic acid + H2O (R01213, EC 2.3.3.13). Catalysed by 2-isopropylmalate synthase: Bphyt_0573, Bphyt_1333, Bphyt_2683.
Step 2: alpha-Isopropylmalate <=> (2R,3S)-3-Isopropylmalate. alpha-Isopropylmalate <=> 2-Isopropylmaleate + H2O (R03968, EC 4.2.1.33). Catalysed by 3-isopropylmalate/(R)-2-methylmalate dehydratase large subunit: Bphyt_2731, Bphyt_4646, Bphyt_6850; 3-isopropylmalate/(R)-2-methylmalate dehydratase small subunit: Bphyt_2730, Bphyt_6848. Then: (2R,3S)-3-Isopropylmalate <=> 2-Isopropylmaleate + H2O (R04001, EC 4.2.1.33). Catalysed by 3-isopropylmalate/(R)-2-methylmalate dehydratase large subunit: Bphyt_2731, Bphyt_4646, Bphyt_6850; 3-isopropylmalate/(R)-2-methylmalate dehydratase small subunit: Bphyt_2730, Bphyt_6848.
Step 3: (2R,3S)-3-Isopropylmalate => 4-Methyl-2-oxopentanoate. (2R,3S)-3-Isopropylmalate + NAD+ <=> (2S)-2-Isopropyl-3-oxosuccinate + NADH + H+ (R04426, EC 1.1.1.85). Catalysed by 3-isopropylmalate dehydrogenase: Bphyt_6847. Then: 4-Methyl-2-oxopentanoate + CO2 <=> (2S)-2-Isopropyl-3-oxosuccinate (R01652). Non-enzymatic.

dTDP-L-Rha biosynthesis, Glc-1P => dTDP-L-Rha (module M00793, complete in this genome):
Step 1: D-Glucose 1-phosphate <=> dTDP-glucose. dTTP + D-Glucose 1-phosphate <=> Diphosphate + dTDP-glucose (R02328, EC 2.7.7.24). Catalysed by glucose-1-phosphate thymidylyltransferase: Bphyt_0879, Bphyt_6254.
Step 2: dTDP-glucose <=> dTDP-4-oxo-6-deoxy-D-glucose. dTDP-glucose <=> dTDP-4-oxo-6-deoxy-D-glucose + H2O (R06513, EC 4.2.1.46). Catalysed by dTDP-glucose 4,6-dehydratase: Bphyt_0878, Bphyt_6255.
Step 3: dTDP-4-oxo-6-deoxy-D-glucose <=> dTDP-4-dehydro-beta-L-rhamnose (R06514, EC 5.1.3.13). Catalysed by dTDP-4-dehydrorhamnose 3,5-epimerase: Bphyt_0880, Bphyt_1459, Bphyt_6253.
Step 4: dTDP-4-dehydro-beta-L-rhamnose <=> dTDP-L-rhamnose. dTDP-L-rhamnose + NADP+ <=> dTDP-4-dehydro-beta-L-rhamnose + NADPH + H+ (R02777, EC 1.1.1.133). Catalysed by dTDP-4-dehydrorhamnose reductase: Bphyt_0881, Bphyt_1385, Bphyt_6252.

Phenylalanine biosynthesis, chorismate => phenylpyruvate => phenylalanine (module M00024, complete in this genome):
Step 1: Chorismate <=> Prephenate (R01715, EC 5.4.99.5). Catalysed by chorismate mutase: Bphyt_3076; chorismate mutase / prephenate dehydratase: Bphyt_3006.
Step 2: Prephenate <=> Phenylpyruvate. Prephenate <=> Phenylpyruvate + H2O + CO2 (R01373, EC 4.2.1.51, 4.2.1.91). Catalysed by cyclohexadienyl dehydratase: Bphyt_3891; chorismate mutase / prephenate dehydratase: Bphyt_3006.
Step 3: Phenylpyruvate <=> L-Phenylalanine. L-Phenylalanine + 2-Oxoglutarate <=> Phenylpyruvate + L-Glutamate (R00694, EC 2.6.1.57, 2.6.1.9). Catalysed by histidinol-phosphate aminotransferase: Bphyt_0582, Bphyt_3005, Bphyt_3559; aromatic-amino-acid transaminase: Bphyt_1395, Bphyt_5384, Bphyt_6526.

Photorespiration (module M00532, partly present):
Step 1: D-Ribulose 1,5-bisphosphate <=> 2-Phosphoglycolate + 3-Phospho-D-glycerate. Reaction R03140.
Step 2: 2-Phosphoglycolate <=> Glycolate. 2-Phosphoglycolate + H2O <=> Glycolate + Orthophosphate (R01334, EC 3.1.3.18). Catalysed by phosphoglycolate phosphatase: Bphyt_2920, Bphyt_3495.
Step 3: Glycolate + Oxygen <=> Glyoxylate + Hydrogen peroxide (R00475, EC 1.1.3.15). Catalysed by glycolate dehydrogenase FAD-linked subunit: Bphyt_0720, Bphyt_6392; glycolate dehydrogenase FAD-binding subunit: Bphyt_0719, Bphyt_6393; glycolate dehydrogenase iron-sulfur subunit: Bphyt_0718, Bphyt_6394.
Step 4: Hydrogen peroxide <=> Oxygen. 2 Hydrogen peroxide <=> Oxygen + 2 H2O (R00009, EC 1.11.1.6). Catalysed by catalase: Bphyt_0712, Bphyt_4741, Bphyt_4983, Bphyt_5392, Bphyt_6722.
Step 5: From the product of step 3: Glyoxylate + L-Glutamate <=> 2-Oxoglutarate + Glycine. Glycine + 2-Oxoglutarate <=> Glyoxylate + L-Glutamate (R00372, EC 2.6.1.44, 2.6.1.-). Catalysed by alanine-glyoxylate transaminase / serine-glyoxylate transaminase / serine-pyruvate transaminase: Bphyt_0791, Bphyt_6959; 2-aminoadipate transaminase: Bphyt_1213, Bphyt_6594.
  Alternative to step 5: Glyoxylate => Glycine. L-Alanine + Glyoxylate <=> Pyruvate + Glycine (R00369, EC 2.6.1.44, 2.6.1.-). Catalysed by alanine-glyoxylate transaminase / serine-glyoxylate transaminase / serine-pyruvate transaminase: Bphyt_0791, Bphyt_6959; 2-aminoadipate transaminase: Bphyt_1213, Bphyt_6594.
Step 6: Glycine <=> L-Serine. 5,10-Methylenetetrahydrofolate + Glycine + H2O <=> Tetrahydrofolate + L-Serine (R00945, EC 2.1.2.1). Catalysed by glycine hydroxymethyltransferase: Bphyt_0271, Bphyt_0765, Bphyt_5063.
Step 7: L-Serine + Glyoxylate <=> Hydroxypyruvate + Glycine (R00588, EC 2.6.1.45). Catalysed by alanine-glyoxylate transaminase / serine-glyoxylate transaminase / serine-pyruvate transaminase: Bphyt_0791, Bphyt_6959.
Step 8: Hydroxypyruvate <=> D-Glycerate. D-Glycerate + NAD+ <=> Hydroxypyruvate + NADH + H+ (R01388, EC 1.1.1.29, 1.1.1.81). Catalysed by glycerate dehydrogenase: Bphyt_6144, Bphyt_6350; glyoxylate/hydroxypyruvate/2-ketogluconate reductase: Bphyt_2276, Bphyt_2929; glyoxylate/hydroxypyruvate reductase: Bphyt_0441, Bphyt_6094. Alternatively: D-Glycerate + NADP+ <=> Hydroxypyruvate + NADPH + H+ (R01392, EC 1.1.1.79, 1.1.1.81). Catalysed by glyoxylate/hydroxypyruvate/2-ketogluconate reductase: Bphyt_2276, Bphyt_2929; glyoxylate/hydroxypyruvate reductase: Bphyt_0441, Bphyt_6094.
Step 9: D-Glycerate <=> 3-Phospho-D-glycerate. Reaction R01514.
Step 10: From the product of step 7: Glycine <=> Ammonia. Glycine + Tetrahydrofolate + NAD+ <=> 5,10-Methylenetetrahydrofolate + Ammonia + CO2 + NADH + H+ (R01221, EC 1.4.1.27). Catalysed by glycine cleavage system P protein (glycine dehydrogenase): Bphyt_3882; dihydrolipoyl dehydrogenase: Bphyt_1642, Bphyt_2589; glycine cleavage system T protein (aminomethyltransferase): Bphyt_3880; glycine cleavage system H protein: Bphyt_3881.

Riboflavin biosynthesis, plants and bacteria, GTP => riboflavin/FMN/FAD (module M00125, partly present):
Step 1: GTP <=> 2,5-Diamino-6-(5-phospho-D-ribosylamino)pyrimidin-4(3H)-one. GTP + 4 H2O <=> Formate + 2,5-Diamino-6-(5-phospho-D-ribosylamino)pyrimidin-4(3H)-one + 2 Orthophosphate (R00425, EC 3.5.4.25). Catalysed by GTP cyclohydrolase II: Bphyt_4975; 3,4-dihydroxy 2-butanone 4-phosphate synthase / GTP cyclohydrolase II: Bphyt_3101.
Step 2: 2,5-Diamino-6-(5-phospho-D-ribosylamino)pyrimidin-4(3H)-one <=> 5-Amino-6-(5'-phosphoribosylamino)uracil. 2,5-Diamino-6-(5-phospho-D-ribosylamino)pyrimidin-4(3H)-one + H2O <=> 5-Amino-6-(5'-phosphoribosylamino)uracil + Ammonia (R03459, EC 3.5.4.26). Catalysed by diaminohydroxyphosphoribosylaminopyrimidine deaminase / 5-amino-6-(5-phosphoribosylamino)uracil reductase: Bphyt_3099.
Step 3: 5-Amino-6-(5'-phosphoribosylamino)uracil <=> 5-Amino-6-(5'-phospho-D-ribitylamino)uracil. 5-Amino-6-(5'-phospho-D-ribitylamino)uracil + NADP+ <=> 5-Amino-6-(5'-phosphoribosylamino)uracil + NADPH + H+ (R03458, EC 1.1.1.193). Catalysed by diaminohydroxyphosphoribosylaminopyrimidine deaminase / 5-amino-6-(5-phosphoribosylamino)uracil reductase: Bphyt_3099.
Step 4: 5-Amino-6-(5'-phospho-D-ribitylamino)uracil <=> 5-Amino-6-(1-D-ribitylamino)uracil. Reaction R07280.
Step 5: New starting compound: D-Ribulose 5-phosphate <=> L-3,4-Dihydroxybutan-2-one 4-phosphate. D-Ribulose 5-phosphate <=> L-3,4-Dihydroxybutan-2-one 4-phosphate + Formate (R07281, EC 4.1.99.12). Catalysed by 3,4-dihydroxy 2-butanone 4-phosphate synthase: Bphyt_3324; 3,4-dihydroxy 2-butanone 4-phosphate synthase / GTP cyclohydrolase II: Bphyt_3101.
Step 6: 5-Amino-6-(1-D-ribitylamino)uracil + L-3,4-Dihydroxybutan-2-one 4-phosphate <=> 6,7-Dimethyl-8-(D-ribityl)lumazine. 5-Amino-6-(1-D-ribitylamino)uracil + L-3,4-Dihydroxybutan-2-one 4-phosphate <=> 6,7-Dimethyl-8-(D-ribityl)lumazine + 2 H2O + Orthophosphate (R04457, EC 2.5.1.78). Catalysed by 6,7-dimethyl-8-ribityllumazine synthase: Bphyt_3102.
Step 7: 6,7-Dimethyl-8-(D-ribityl)lumazine <=> Riboflavin. 2 6,7-Dimethyl-8-(D-ribityl)lumazine <=> Riboflavin + 5-Amino-6-(1-D-ribitylamino)uracil (R00066, EC 2.5.1.9). Catalysed by riboflavin synthase: Bphyt_3100.
Step 8: Riboflavin <=> FMN. ATP + Riboflavin <=> ADP + FMN (R00549, EC 2.7.1.26). Catalysed by riboflavin kinase / FMN adenylyltransferase: Bphyt_3158.
Step 9: FMN <=> FAD. ATP + FMN <=> Diphosphate + FAD (R00161, EC 2.7.7.2). Catalysed by riboflavin kinase / FMN adenylyltransferase: Bphyt_3158.

C5 isoprenoid biosynthesis, non-mevalonate pathway (module M00096, partly present):
Step 1: D-Glyceraldehyde 3-phosphate + Pyruvate <=> 1-Deoxy-D-xylulose 5-phosphate. Pyruvate + D-Glyceraldehyde 3-phosphate <=> 1-Deoxy-D-xylulose 5-phosphate + CO2 (R05636, EC 2.2.1.7). Catalysed by 1-deoxy-D-xylulose-5-phosphate synthase: Bphyt_6781.
Step 2: 1-Deoxy-D-xylulose 5-phosphate <=> 2-C-Methyl-D-erythritol 4-phosphate. 2-C-Methyl-D-erythritol 4-phosphate + NADP+ <=> 1-Deoxy-D-xylulose 5-phosphate + NADPH + H+ (R05688, EC 1.1.1.267). Catalysed by 1-deoxy-D-xylulose-5-phosphate reductoisomerase: Bphyt_2449.
Step 3: 2-C-Methyl-D-erythritol 4-phosphate <=> 4-(Cytidine 5'-diphospho)-2-C-methyl-D-erythritol. 2-C-Methyl-D-erythritol 4-phosphate + CTP <=> 4-(Cytidine 5'-diphospho)-2-C-methyl-D-erythritol + Diphosphate (R05633, EC 2.7.7.60). Catalysed by 2-C-methyl-D-erythritol 4-phosphate cytidylyltransferase: Bphyt_1875.
Step 4: 4-(Cytidine 5'-diphospho)-2-C-methyl-D-erythritol <=> 2-Phospho-4-(cytidine 5'-diphospho)-2-C-methyl-D-erythritol. 4-(Cytidine 5'-diphospho)-2-C-methyl-D-erythritol + ATP <=> 2-Phospho-4-(cytidine 5'-diphospho)-2-C-methyl-D-erythritol + ADP (R05634, EC 2.7.1.148). Catalysed by 4-diphosphocytidyl-2-C-methyl-D-erythritol kinase: Bphyt_0586.
Step 5: 2-Phospho-4-(cytidine 5'-diphospho)-2-C-methyl-D-erythritol <=> 2-C-Methyl-D-erythritol 2,4-cyclodiphosphate. 2-Phospho-4-(cytidine 5'-diphospho)-2-C-methyl-D-erythritol <=> 2-C-Methyl-D-erythritol 2,4-cyclodiphosphate + CMP (R05637, EC 4.6.1.12). Catalysed by 2-C-methyl-D-erythritol 2,4-cyclodiphosphate synthase: Bphyt_1876.
